Propanoate metabolism in an organism or community that the file does not name
Subsystem of Aliivibrio_sp_A13_bc59_testmultiplegenomes (TheMEMOLab/SalmonMicrobialGenomeAtlas_SMGA), a genome-scale metabolic model of an organism or community that the file does not name. It holds 5 reactions and 8 genes.

1. Acetoacetyl Coenzyme A:Acetate Coa-Transferase (AACOAT), EC 6.2.1.16
   Acetoacetate + ATP + CoA -> Acetoacetyl-CoA + AMP + Diphosphate  (cytosol)
   Genes: Aliivibrio_sp._A13_bc59__testmultiplegenomes.RAST.CDS.2004 or Aliivibrio_sp._A13_bc59__testmultiplegenomes.RAST.CDS.1445 or Aliivibrio_sp._A13_bc59__testmultiplegenomes.RAST.CDS.92 or Aliivibrio_sp._A13_bc59__testmultiplegenomes.RAST.CDS.1997

2. Acylyl-CoA reductase (ACOAR)
   H+ + NADPH + acryloyl-CoA(4-) <-> NADP+ + Propanoyl-CoA  (cytosol)
   Genes: Aliivibrio_sp._A13_bc59__testmultiplegenomes.RAST.CDS.2343

3. Phosphate acetyltransferase (PTA2), EC 2.3.1.222, 2.3.1.8
   phosphate + Propanoyl-CoA -> CoA + Propanoyl phosphate  (cytosol)
   Genes: Aliivibrio_sp._A13_bc59__testmultiplegenomes.RAST.CDS.409

4. 2-Methylisocitrate Dehydratase (MICITDr), EC 4.2.1.99
   (Z)-but-2-ene-1,2,3-tricarboxylate + H2O <-> (2S,3R)-3-hydroxybutane-1,2,3-tricarboxylate  (cytosol)
   Genes: Aliivibrio_sp._A13_bc59__testmultiplegenomes.RAST.CDS.2742

5. 2-Oxobutanoate formate lyase (OBTFL), EC 2.3.1, 2.3.1.54
   2-Oxobutanoate + CoA -> Formate + Propanoyl-CoA  (cytosol)
   Genes: Aliivibrio_sp._A13_bc59__testmultiplegenomes.RAST.CDS.1320